Microbial metabolism in diverse environments - Haemophilus influenzae KR494 (serotype f)
KEGG pathway hik01120
Organism: Haemophilus influenzae KR494 (serotype f) (Prokaryotes > Bacteria > other Gammaproteobacteria > Haemophilus)
The steps and any description are KEGG's general ones. This genome's genes are matched to them by orthology.
Class: Pathway map

Pentose phosphate pathway (Pentose phosphate cycle) (module M00004, complete in this genome)
Step 1: beta-D-Glucose 6-phosphate <=> D-Glucono-1,5-lactone 6-phosphate. beta-D-Glucose 6-phosphate + NADP+ <=> D-Glucono-1,5-lactone 6-phosphate + NADPH + H+ (R02736, EC 1.1.1.363, 1.1.1.49). Catalysed by glucose-6-phosphate 1-dehydrogenase: zwf (HifGL_000200). Alternatively: beta-D-Glucose 6-phosphate + NAD+ <=> D-Glucono-1,5-lactone 6-phosphate + NADH + H+ (R10907, EC 1.1.1.363). Catalysed by glucose-6-phosphate 1-dehydrogenase: zwf.
Step 2: D-Glucono-1,5-lactone 6-phosphate <=> 6-Phospho-D-gluconate. D-Glucono-1,5-lactone 6-phosphate + H2O <=> 6-Phospho-D-gluconate (R02035, EC 3.1.1.31). Catalysed by 6-phosphogluconolactonase: pgl (HifGL_000199).
Step 3: 6-Phospho-D-gluconate <=> D-Ribulose 5-phosphate. 6-Phospho-D-gluconate + NADP+ <=> D-Ribulose 5-phosphate + CO2 + NADPH + H+ (R01528, EC 1.1.1.44). Catalysed by 6-phosphogluconate dehydrogenase: gnd (HifGL_000197). Alternatively: 6-Phospho-D-gluconate + NAD+ <=> D-Ribulose 5-phosphate + CO2 + NADH + H+ (R10221, EC 1.1.1.343). Catalysed by 6-phosphogluconate dehydrogenase: gnd.
Step 4: D-Ribulose 5-phosphate <=> D-Xylulose 5-phosphate (R01529, EC 5.1.3.1). Catalysed by ribulose-phosphate 3-epimerase: rpe (HifGL_000208).
Step 5: From the product of step 3: D-Ribulose 5-phosphate <=> D-Ribose 5-phosphate. D-Ribose 5-phosphate <=> D-Ribulose 5-phosphate (R01056, EC 5.3.1.6). Catalysed by ribose 5-phosphate isomerase A: rpiA (HifGL_000135).
Step 6: D-Ribose 5-phosphate + D-Xylulose 5-phosphate <=> Sedoheptulose 7-phosphate + D-Glyceraldehyde 3-phosphate. Sedoheptulose 7-phosphate + D-Glyceraldehyde 3-phosphate <=> D-Ribose 5-phosphate + D-Xylulose 5-phosphate (R01641, EC 2.2.1.1). Catalysed by transketolase: tktA (HifGL_000642).
Step 7: Sedoheptulose 7-phosphate + D-Glyceraldehyde 3-phosphate <=> D-Erythrose 4-phosphate + D-Fructose 6-phosphate (R08575, EC 2.2.1.2). Catalysed by transaldolase: talB (HifGL_000790).
Step 8: D-Erythrose 4-phosphate + D-Xylulose 5-phosphate <=> D-Fructose 6-phosphate + D-Glyceraldehyde 3-phosphate. D-Fructose 6-phosphate + D-Glyceraldehyde 3-phosphate <=> D-Erythrose 4-phosphate + D-Xylulose 5-phosphate (R01067, EC 2.2.1.1). Catalysed by transketolase: tktA.
Step 9: D-Fructose 6-phosphate <=> alpha-D-Glucose 6-phosphate. alpha-D-Glucose 6-phosphate <=> D-Fructose 6-phosphate (R13199, EC 5.3.1.9). Catalysed by glucose-6-phosphate isomerase: pgi (HifGL_001249).
Step 10: alpha-D-Glucose 6-phosphate <=> beta-D-Glucose 6-phosphate (R02739, EC 5.1.3.15, 5.3.1.9). Catalysed by glucose-6-phosphate 1-epimerase: HifGL_001090; glucose-6-phosphate isomerase: pgi.

Phosphate acetyltransferase-acetate kinase pathway, acetyl-CoA => acetate (module M00579, complete in this genome)
Step 1: Acetyl-CoA <=> Acetyl phosphate. Acetyl-CoA + Orthophosphate <=> CoA + Acetyl phosphate (R00230, EC 2.3.1.8). Catalysed by phosphate acetyltransferase: pta (HifGL_000905).
Step 2: Acetyl phosphate <=> Acetate. ATP + Acetate <=> ADP + Acetyl phosphate (R00315, EC 2.7.2.1). Catalysed by acetate kinase: ackA (HifGL_000906).

CAM (Crassulacean acid metabolism), dark (module M00168, complete in this genome)
Step 1: Phosphoenolpyruvate + CO2 <=> Oxaloacetate. Orthophosphate + Oxaloacetate <=> H2O + Phosphoenolpyruvate + CO2 (R00345, EC 4.1.1.31). Catalysed by phosphoenolpyruvate carboxylase: ppc (HifGL_001307).
Step 2: Oxaloacetate <=> (S)-Malate. (S)-Malate + NAD+ <=> Oxaloacetate + NADH + H+ (R00342, EC 1.1.1.37). Catalysed by malate dehydrogenase: mdh (HifGL_000913).

Reductive pentose phosphate cycle (Calvin cycle) (module M00165, partly present)
Step 1: CO2 + D-Ribulose 1,5-bisphosphate <=> 3-Phospho-D-glycerate. Reaction R00024. No gene is listed for this step.
Step 2: 3-Phospho-D-glycerate <=> 3-Phospho-D-glyceroyl phosphate. ATP + 3-Phospho-D-glycerate <=> ADP + 3-Phospho-D-glyceroyl phosphate (R01512, EC 2.7.2.3). Catalysed by phosphoglycerate kinase: pgk (HifGL_000325).
Step 3: 3-Phospho-D-glyceroyl phosphate <=> D-Glyceraldehyde 3-phosphate. D-Glyceraldehyde 3-phosphate + Orthophosphate + NAD+ <=> 3-Phospho-D-glyceroyl phosphate + NADH + H+ (R01061, EC 1.2.1.12). Catalysed by glyceraldehyde 3-phosphate dehydrogenase (phosphorylating): gapA (HifGL_001424).
Step 4: D-Glyceraldehyde 3-phosphate <=> Glycerone phosphate (R01015, EC 5.3.1.1). Catalysed by triosephosphate isomerase (TIM): tpiA (HifGL_000408).
Step 5: D-Glyceraldehyde 3-phosphate + Glycerone phosphate <=> D-Fructose 1,6-bisphosphate. D-Fructose 1,6-bisphosphate <=> Glycerone phosphate + D-Glyceraldehyde 3-phosphate (R01068, EC 4.1.2.13). Catalysed by fructose-bisphosphate aldolase, class II: fba (HifGL_000326).
Step 6: D-Fructose 1,6-bisphosphate <=> D-Fructose 6-phosphate. D-Fructose 1,6-bisphosphate + H2O <=> D-Fructose 6-phosphate + Orthophosphate (R00762, EC 3.1.3.11). Catalysed by fructose-1,6-bisphosphatase II: glpX (HifGL_000295); fructose-1,6-bisphosphatase I: fbp (HifGL_001316).
Step 7: D-Fructose 6-phosphate + D-Glyceraldehyde 3-phosphate <=> D-Erythrose 4-phosphate + D-Xylulose 5-phosphate. Reaction R01067 (tktA), as in step 8 of module M00004.
Step 8: D-Erythrose 4-phosphate + Glycerone phosphate <=> Sedoheptulose 1,7-bisphosphate. Sedoheptulose 1,7-bisphosphate <=> Glycerone phosphate + D-Erythrose 4-phosphate (R01829, EC 4.1.2.13). Catalysed by fructose-bisphosphate aldolase, class II: fba.
Step 9: From the product of step 7: D-Erythrose 4-phosphate + D-Fructose 6-phosphate <=> Sedoheptulose 7-phosphate + D-Glyceraldehyde 3-phosphate. Reaction R08575 (talB), as in step 7 of module M00004.
Step 10: From the product of step 8: Sedoheptulose 1,7-bisphosphate <=> Sedoheptulose 7-phosphate. Reaction R01845. No gene is listed for this step.
Step 11: Sedoheptulose 7-phosphate + D-Glyceraldehyde 3-phosphate <=> D-Ribose 5-phosphate + D-Xylulose 5-phosphate. Reaction R01641 (tktA), as in step 6 of module M00004.
Step 12: D-Ribose 5-phosphate <=> D-Ribulose 5-phosphate. Reaction R01056 (rpiA), as in step 5 of module M00004.
Step 13: From the product of step 11: D-Xylulose 5-phosphate <=> D-Ribulose 5-phosphate. Reaction R01529 (rpe), as in step 4 of module M00004.
Step 14: D-Ribulose 5-phosphate <=> D-Ribulose 1,5-bisphosphate. Reaction R01523. No gene is listed for this step.

Formaldehyde assimilation, serine pathway (module M00346, partly present)
Step 1: Glycine <=> L-Serine. 5,10-Methylenetetrahydrofolate + Glycine + H2O <=> Tetrahydrofolate + L-Serine (R00945, EC 2.1.2.1). Catalysed by glycine hydroxymethyltransferase: glyA (HifGL_000089).
Step 2: L-Serine <=> Hydroxypyruvate. Reaction R00588. No gene is listed for this step.
Step 3: Hydroxypyruvate <=> D-Glycerate. D-Glycerate + NAD+ <=> Hydroxypyruvate + NADH + H+ (R01388, EC 1.1.1.29). Catalysed by glycerate dehydrogenase: hprA (HifGL_001039).
Step 4: D-Glycerate <=> 2-Phospho-D-glycerate. D-Glycerate + ATP <=> 2-Phospho-D-glycerate + ADP (R08572, EC 2.7.1.165). Catalysed by glycerate 2-kinase: glxK (HifGL_000851).
Step 5: 2-Phospho-D-glycerate <=> Phosphoenolpyruvate. 2-Phospho-D-glycerate <=> Phosphoenolpyruvate + H2O (R00658, EC 4.2.1.11). Catalysed by enolase 1/2/3: eno (HifGL_000559).
Step 6: Phosphoenolpyruvate <=> Oxaloacetate. Reaction R00345 (ppc), as in step 1 of module M00168.
Step 7: Oxaloacetate <=> (S)-Malate. Reaction R00342 (mdh), as in step 2 of module M00168.
Step 8: (S)-Malate <=> L-Malyl-CoA. Reaction R01256. No gene is listed for this step.
Step 9: L-Malyl-CoA <=> Glyoxylate. Reaction R00473. No gene is listed for this step.
Step 10: Glyoxylate <=> Glycine. Reaction R00588. No gene is listed for this step.

Semi-phosphorylative Entner-Doudoroff pathway, gluconate => glycerate-3P (module M00308, partly present)
Step 1: D-Gluconic acid <=> 2-Dehydro-3-deoxy-D-gluconate. Reaction R01538. No gene is listed for this step.
Step 2: 2-Dehydro-3-deoxy-D-gluconate <=> 2-Dehydro-3-deoxy-6-phospho-D-gluconate. ATP + 2-Dehydro-3-deoxy-D-gluconate <=> ADP + 2-Dehydro-3-deoxy-6-phospho-D-gluconate (R01541, EC 2.7.1.45). Catalysed by 2-dehydro-3-deoxygluconokinase: kdgK (HifGL_001548).
Step 3: 2-Dehydro-3-deoxy-6-phospho-D-gluconate <=> D-Glyceraldehyde 3-phosphate + Pyruvate (R05605, EC 4.1.2.14). Catalysed by 2-dehydro-3-deoxyphosphogluconate aldolase / (4S)-4-hydroxy-2-oxoglutarate aldolase: eda (HifGL_001545).
Step 4: D-Glyceraldehyde 3-phosphate <=> 3-Phospho-D-glyceroyl phosphate. Reaction R01061 (gapA), as in step 3 of module M00165.
Step 5: 3-Phospho-D-glyceroyl phosphate <=> 3-Phospho-D-glycerate. Reaction R01512 (pgk), as in step 2 of module M00165.

Ectoine biosynthesis, aspartate => ectoine (module M00033, partly present)
Step 1: L-Aspartate <=> 4-Phospho-L-aspartate. ATP + L-Aspartate <=> ADP + 4-Phospho-L-aspartate (R00480, EC 2.7.2.4). Catalysed by aspartate kinase: lysC (HifGL_001303); bifunctional aspartokinase / homoserine dehydrogenase 1: thrA (HifGL_000853).
Step 2: 4-Phospho-L-aspartate <=> L-Aspartate 4-semialdehyde. L-Aspartate 4-semialdehyde + Orthophosphate + NADP+ <=> 4-Phospho-L-aspartate + NADPH + H+ (R02291, EC 1.2.1.11). Catalysed by aspartate-semialdehyde dehydrogenase: asd (HifGL_000272).
Step 3: L-Aspartate 4-semialdehyde <=> L-2,4-Diaminobutanoate. L-Glutamate + L-Aspartate 4-semialdehyde <=> 2-Oxoglutarate + L-2,4-Diaminobutanoate (R06977, EC 2.6.1.76). Catalysed by diaminobutyrate-2-oxoglutarate transaminase: dat (HifGL_000575).
Step 4: L-2,4-Diaminobutanoate <=> N(gamma)-Acetyldiaminobutyrate. Reaction R06978. No gene is listed for this step.
Step 5: N(gamma)-Acetyldiaminobutyrate <=> Ectoine. Reaction R06979. No gene is listed for this step.

Dissimilatory nitrate reduction, nitrate => ammonia (module M00530, partly present)
Step 1: Nitrate => Nitrite. Nitrite + Acceptor + H2O <=> Nitrate + Reduced acceptor (R00798, EC 1.7.99.-). Catalysed by nitrate reductase (cytochrome): napA (HifGL_000101); nitrate reductase (cytochrome), electron transfer subunit: napB (HifGL_000098). Alternatively: 2 Ferrocytochrome + Nitrate <=> 2 Ferricytochrome + Nitrite + H2O (R03071, EC 1.9.6.1). Catalysed by nitrate reductase (cytochrome): napA.
Step 2: Nitrite <=> Ammonia. Ammonia + 2 H2O + 6 Ferricytochrome c <=> Nitrite + 6 Ferrocytochrome c + 6 H+ (R05712, EC 1.7.2.2). Catalysed by nitrite reductase (cytochrome c-552): nrfA (HifGL_000732).

Further reactions
- Acetyl-CoA <=> Malonyl-CoA. ATP + Acetyl-CoA + HCO3- <=> ADP + Orthophosphate + Malonyl-CoA (R00742, EC 6.4.1.2). Catalysed by acetyl-CoA carboxylase, biotin carboxylase subunit: accC (HifGL_000597); acetyl-CoA carboxylase carboxyl transferase subunit alpha: accA (HifGL_001736); acetyl-CoA carboxylase carboxyl transferase subunit beta: accD (HifGL_000964); acetyl-CoA carboxylase biotin carboxyl carrier protein: accB (HifGL_000596).
- Succinate <=> Fumarate. Quinone + Succinate <=> Hydroquinone + Fumarate (R02164, EC 1.3.5.1). Catalysed by succinate dehydrogenase flavoprotein subunit: frdA (HifGL_000510); succinate dehydrogenase iron-sulfur subunit: frdB (HifGL_000509); succinate dehydrogenase subunit C: frdC (HifGL_000508); succinate dehydrogenase subunit D: frdD (HifGL_000507).
- Fumarate <=> (S)-Malate. (S)-Malate <=> Fumarate + H2O (R01082, EC 4.2.1.2). Catalysed by fumarate hydratase, class II: fumC (HifGL_001143).
- Acetoacetyl-CoA <=> Acetyl-CoA. 2 Acetyl-CoA <=> CoA + Acetoacetyl-CoA (R00238, EC 2.3.1.9). Catalysed by acetyl-CoA C-acetyltransferase: atoB (HifGL_000446).
- Succinate <=> Succinyl-CoA. ATP + Succinate + CoA <=> ADP + Orthophosphate + Succinyl-CoA (R00405, EC 6.2.1.5). Catalysed by succinyl-CoA synthetase alpha subunit: sucD (HifGL_000899); succinyl-CoA synthetase beta subunit: sucC (HifGL_000898).
- 2-Oxoglutarate <=> L-Glutamate. L-Glutamate + NADP+ + H2O <=> 2-Oxoglutarate + Ammonia + NADPH + H+ (R00248, EC 1.4.1.4). Catalysed by glutamate dehydrogenase (NADP+): gdhA (HifGL_000873).
- 10-Formyltetrahydrofolate <=> 5,10-Methenyltetrahydrofolate. 5,10-Methenyltetrahydrofolate + H2O <=> 10-Formyltetrahydrofolate + H+ (R01655, EC 3.5.4.9). Catalysed by methylenetetrahydrofolate dehydrogenase (NADP+) / methenyltetrahydrofolate cyclohydrolase: folD (HifGL_001608).
- 5,10-Methenyltetrahydrofolate <=> 5,10-Methylenetetrahydrofolate. 5,10-Methylenetetrahydrofolate + NADP+ <=> 5,10-Methenyltetrahydrofolate + NADPH (R01220, EC 1.5.1.5). Catalysed by methylenetetrahydrofolate dehydrogenase (NADP+) / methenyltetrahydrofolate cyclohydrolase: folD.
- 5,10-Methylenetetrahydrofolate <=> 5-Methyltetrahydrofolate. 5-Methyltetrahydrofolate + NAD+ <=> 5,10-Methylenetetrahydrofolate + NADH + H+ (R07168, EC 1.5.1.54). Catalysed by methylenetetrahydrofolate reductase (NADH): metF (HifGL_001199).
- (2R)-3-Sulfolactate <=> 3-Sulfopyruvate. (2R)-3-Sulfolactate + NAD+ <=> 3-Sulfopyruvate + NADH + H+ (R07136, EC 1.1.1.37). Catalysed by malate dehydrogenase: mdh.
- D-Galacturonate <=> D-Tagaturonate (R01983, EC 5.3.1.12). Catalysed by glucuronate isomerase: uxaC (HifGL_001546).
- D-Fructose 6-phosphate <=> D-Fructose 1,6-bisphosphate. ATP + D-Fructose 6-phosphate <=> ADP + D-Fructose 1,6-bisphosphate (R00756, EC 2.7.1.11). Catalysed by 6-phosphofructokinase 1: pfkA (HifGL_000609).
- Oxaloacetate <=> Phosphoenolpyruvate. ATP + Oxaloacetate <=> ADP + Phosphoenolpyruvate + CO2 (R00341, EC 4.1.1.49). Catalysed by phosphoenolpyruvate carboxykinase (ATP): pckA (HifGL_000484).
- (S)-Malate <=> Pyruvate + CO2. (S)-Malate + NADP+ <=> Pyruvate + CO2 + NADPH + H+ (R00216, EC 1.1.1.40). Catalysed by malate dehydrogenase (oxaloacetate-decarboxylating)(NADP+): maeB (HifGL_000950).
- Glycolate <=> Glyoxylate. Glycolate + NAD+ <=> Glyoxylate + NADH + H+ (R00717, EC 1.1.1.29). Catalysed by glycerate dehydrogenase: hprA.
- Pyruvate <=> Phosphoenolpyruvate. ATP + Pyruvate <=> ADP + Phosphoenolpyruvate (R00200, EC 2.7.1.40). Catalysed by pyruvate kinase: pykA (HifGL_001246).
- Pyruvate <=> Acetyl-CoA. Pyruvate + CoA + NAD+ <=> Acetyl-CoA + CO2 + NADH + H+ (R00209, EC 1.2.1.104). Catalysed by pyruvate dehydrogenase E1 component: aceE (HifGL_000938); dihydrolipoyl dehydrogenase: lpdA (HifGL_000936); pyruvate dehydrogenase E2 component (dihydrolipoyllysine-residue acetyltransferase): aceF (HifGL_000937).
- Pyruvate <=> Acetyl-CoA. Acetyl-CoA + Formate <=> CoA + Pyruvate (R00212, EC 2.3.1.54). Catalysed by formate C-acetyltransferase: pflB (HifGL_000792).
- 2-Oxoglutarate <=> Succinyl-CoA. 2-Oxoglutarate + CoA + NAD+ <=> Succinyl-CoA + CO2 + NADH + H+ (R08549, EC 1.2.1.105). Catalysed by 2-oxoglutarate dehydrogenase E1 component: sucA (HifGL_001327); dihydrolipoyl dehydrogenase: lpdA; 2-oxoglutarate dehydrogenase E2 component (dihydrolipoamide succinyltransferase): sucB (HifGL_001326).
- L-Glutamate <=> L-Glutamyl-tRNA(Glu). tRNA(Glu) + L-Glutamate + ATP <=> L-Glutamyl-tRNA(Glu) + Diphosphate + AMP (R05578, EC 6.1.1.17). Catalysed by glutamyl-tRNA synthetase: gltX (HifGL_001797).
- Uroporphyrinogen III <=> Precorrin 2. 2 S-Adenosyl-L-methionine + Uroporphyrinogen III <=> 2 S-Adenosyl-L-homocysteine + Precorrin 2 (R03194, EC 2.1.1.107). Catalysed by uroporphyrin-III C-methyltransferase: HifGL_001613.
- 3-Phospho-D-glycerate <=> 3-Phosphonooxypyruvate. 3-Phospho-D-glycerate + NAD+ <=> 3-Phosphonooxypyruvate + NADH + H+ (R01513, EC 1.1.1.95). Catalysed by D-3-phosphoglycerate dehydrogenase / 2-oxoglutarate reductase: serA (HifGL_000136).
- Glycerone phosphate <=> Methylglyoxal. Glycerone phosphate <=> Methylglyoxal + Orthophosphate (R01016, EC 4.2.3.3). Catalysed by methylglyoxal synthase: mgsA (HifGL_000939).
- D-Ribose 5-phosphate <=> 5-Phospho-alpha-D-ribose 1-diphosphate. ATP + D-Ribose 5-phosphate <=> AMP + 5-Phospho-alpha-D-ribose 1-diphosphate (R01049, EC 2.7.6.1). Catalysed by ribose-phosphate pyrophosphokinase: prs (HifGL_001276).
- L-Serine <=> O-Acetyl-L-serine. L-Serine + Acetyl-CoA <=> O-Acetyl-L-serine + CoA (R00586, EC 2.3.1.30). Catalysed by serine O-acetyltransferase: cysE (HifGL_001610).
- Hydrogen sulfide + O-Acetyl-L-serine <=> Acetate + L-Cysteine. O-Acetyl-L-serine + Hydrogen sulfide <=> L-Cysteine + Acetate (R00897, EC 2.5.1.47). Catalysed by cysteine synthase: cysK (HifGL_000766).
- L-Serine <=> 5,10-Methylenetetrahydromethanopterin. L-Serine + 5,6,7,8-Tetrahydromethanopterin <=> 5,10-Methylenetetrahydromethanopterin + Glycine + H2O (R09099, EC 2.1.2.1). Catalysed by glycine hydroxymethyltransferase: glyA.
- 2-Phospho-D-glycerate <=> 3-Phospho-D-glycerate (R01518, EC 5.4.2.11). Catalysed by 2,3-bisphosphoglycerate-dependent phosphoglycerate mutase: gpmA (HifGL_000416).
- alpha-D-Glucose 6-phosphate <=> beta-D-Fructose 6-phosphate (R02740, EC 5.3.1.9). Catalysed by glucose-6-phosphate isomerase: pgi.
- Formate <=> CO2. Formate + NAD+ <=> H+ + CO2 + NADH (R00519, EC 1.17.1.9). Catalysed by formate dehydrogenase major subunit: HifGL_001502, fdxG (HifGL_001503); formate dehydrogenase iron-sulfur subunit: fdxH (HifGL_001504); formate dehydrogenase subunit gamma: fdxI (HifGL_001505).
- S-(Hydroxymethyl)glutathione <=> S-Formylglutathione. S-(Hydroxymethyl)glutathione + NAD+ <=> S-Formylglutathione + NADH + H+ (R06983, EC 1.1.1.284). Catalysed by S-(hydroxymethyl)glutathione dehydrogenase / alcohol dehydrogenase: frmA (HifGL_000868).
- S-Formylglutathione <=> Formate. S-Formylglutathione + H2O <=> Formate + Glutathione (R00527, EC 3.1.2.12). Catalysed by S-formylglutathione hydrolase: HifGL_000867.
- L-Aspartate 4-semialdehyde <=> (2S,4S)-4-Hydroxy-2,3,4,5-tetrahydrodipicolinate. L-Aspartate 4-semialdehyde + Pyruvate <=> (2S,4S)-4-Hydroxy-2,3,4,5-tetrahydrodipicolinate + H2O (R10147, EC 4.3.3.7). Catalysed by 4-hydroxy-tetrahydrodipicolinate synthase: dapA (HifGL_000017).
- L-2,4-Diaminobutanoate <=> 1,3-Diaminopropane. L-2,4-Diaminobutanoate <=> 1,3-Diaminopropane + CO2 (R07650, EC 4.1.1.86). Catalysed by L-2,4-diaminobutyrate decarboxylase: ddc (HifGL_000574).
- Urea <=> HCO3- + Ammonia. Urea + 2 H2O <=> HCO3- + 2 Ammonia (R13420, EC 3.5.1.5). Catalysed by urease subunit alpha: ureC (HifGL_000309); urease subunit beta: ureB (HifGL_000308); urease subunit gamma: ureA (HifGL_000307).
- Ammonia <=> L-Glutamine. ATP + L-Glutamate + Ammonia <=> ADP + Orthophosphate + L-Glutamine (R00253, EC 6.3.1.2). Catalysed by glutamine synthetase: glnA (HifGL_000073).
- Dimethyl sulfide <=> Dimethyl sulfoxide. Dimethyl sulfide + Menaquinone + H2O <=> Dimethyl sulfoxide + Menaquinol (R09501, EC 1.8.5.3). Catalysed by anaerobic dimethyl sulfoxide reductase subunit A: dmsA (HifGL_000659); anaerobic dimethyl sulfoxide reductase subunit B: dmsB (HifGL_000658); anaerobic dimethyl sulfoxide reductase subunit C: dmsC (HifGL_000657).
- 3'-Phosphoadenylyl sulfate <=> Adenylyl sulfate. 3'-Phosphoadenylyl sulfate + H2O <=> Adenylyl sulfate + Orthophosphate (R00508, EC 3.1.3.7). Catalysed by 3'(2'), 5'-bisphosphate nucleotidase: cysQ (HifGL_000201).
- O-Succinyl-L-homoserine + Hydrogen sulfide <=> L-Homocysteine + Succinate (R01288, EC 2.5.1.48). Catalysed by cystathionine gamma-synthase: metB (HifGL_000856).
- Thiosulfate <=> Sulfite. Thiosulfate + Cyanide ion <=> Sulfite + Thiocyanate (R01931, EC 2.8.1.1). Catalysed by thiosulfate sulfurtransferase: glpE (HifGL_000407).
- Carbamoyl phosphate <=> Ammonia + CO2. ATP + Ammonia + HCO3- <=> ADP + Carbamoyl phosphate + H2O (R00150, EC 2.7.2.2). Catalysed by carbamate kinase: arcC (HifGL_000240).
- D-Glucose 1-phosphate <=> UDP-glucose. UTP + D-Glucose 1-phosphate <=> Diphosphate + UDP-glucose (R00289, EC 2.7.7.9). Catalysed by UTP--glucose-1-phosphate uridylyltransferase: galU (HifGL_000487).
- O-Phospho-L-serine <=> L-Serine. O-Phospho-L-serine + H2O <=> L-Serine + Orthophosphate (R00582, EC 3.1.3.3). Catalysed by phosphoserine phosphatase: serB (HifGL_000644).
- (R)-Lactate <=> Pyruvate. (R)-Lactate + NAD+ <=> Pyruvate + NADH + H+ (R00704, EC 1.1.1.28). Catalysed by D-lactate dehydrogenase: ddh (HifGL_000857).
- Ethanol <=> Acetaldehyde. Ethanol + NAD+ <=> Acetaldehyde + NADH + H+ (R00754, EC 1.1.1.1). Catalysed by S-(hydroxymethyl)glutathione dehydrogenase / alcohol dehydrogenase: frmA.
- D-Fructose 1-phosphate <=> Glycerone phosphate. D-Fructose 1-phosphate <=> Glycerone phosphate + D-Glyceraldehyde (R02568, EC 4.1.2.13). Catalysed by fructose-bisphosphate aldolase, class II: fba.
- alpha-D-Glucose <=> beta-D-Glucose (R01602, EC 5.1.3.3). Catalysed by aldose 1-epimerase: galM (HifGL_000493).
- D-Glucuronate <=> D-Fructuronate (R01482, EC 5.3.1.12). Catalysed by glucuronate isomerase: uxaC.
- Pyridoxamine <=> Pyridoxal. Pyridoxamine + H2O + Oxygen <=> Pyridoxal + Ammonia + Hydrogen peroxide (R01710, EC 1.4.3.5). Catalysed by pyridoxamine 5'-phosphate oxidase: pdxH (HifGL_000069).
- Pyridoxine <=> Pyridoxal. Pyridoxine + Oxygen <=> Pyridoxal + Hydrogen peroxide (R01711, EC 1.4.3.5). Catalysed by pyridoxamine 5'-phosphate oxidase: pdxH.
- L-Homoserine <=> O-Phospho-L-homoserine. ATP + L-Homoserine <=> ADP + O-Phospho-L-homoserine (R01771, EC 2.7.1.39). Catalysed by homoserine kinase: thrB (HifGL_000854).
- O-Phospho-L-homoserine <=> L-Threonine. O-Phospho-L-homoserine + H2O <=> L-Threonine + Orthophosphate (R01466, EC 4.2.3.1). Catalysed by threonine synthase: thrC (HifGL_000855).
- L-Homoserine <=> L-Aspartate 4-semialdehyde. L-Homoserine + NAD+ <=> L-Aspartate 4-semialdehyde + NADH + H+ (R01773, EC 1.1.1.3). Catalysed by bifunctional aspartokinase / homoserine dehydrogenase 1: thrA.
- L-Homoserine <=> L-Aspartate 4-semialdehyde. L-Homoserine + NADP+ <=> L-Aspartate 4-semialdehyde + NADPH + H+ (R01775, EC 1.1.1.3). Catalysed by bifunctional aspartokinase / homoserine dehydrogenase 1: thrA.
- L-Homoserine <=> O-Succinyl-L-homoserine. Succinyl-CoA + L-Homoserine <=> CoA + O-Succinyl-L-homoserine (R01777, EC 2.3.1.46). Catalysed by homoserine O-acetyltransferase/O-succinyltransferase: metX (HifGL_000968).
- Trimethylamine N-oxide <=> Trimethylamine. Trimethylamine + 2 Ferricytochrome c + H2O <=> Trimethylamine N-oxide + 2 Ferrocytochrome c + 2 H+ (R02560, EC 1.7.2.3). Catalysed by trimethylamine-N-oxide reductase (cytochrome c): torZ (HifGL_000269).
- N-Succinyl-LL-2,6-diaminoheptanedioate <=> LL-2,6-Diaminoheptanedioate. N-Succinyl-LL-2,6-diaminoheptanedioate + H2O <=> Succinate + LL-2,6-Diaminoheptanedioate (R02734, EC 3.5.1.18). Catalysed by succinyl-diaminopimelate desuccinylase: dapE (HifGL_001447).
- LL-2,6-Diaminoheptanedioate <=> meso-2,6-Diaminoheptanedioate (R02735, EC 5.1.1.7). Catalysed by diaminopimelate epimerase: dapF (HifGL_000183).
- meso-2,6-Diaminoheptanedioate <=> L-Lysine. meso-2,6-Diaminoheptanedioate <=> L-Lysine + CO2 (R00451, EC 4.1.1.20). Catalysed by diaminopimelate decarboxylase: lysA (HifGL_000172).
- L-Fucose <=> L-Fuculose (R03163, EC 5.3.1.25, 5.3.1.3). Catalysed by L-fucose/D-arabinose isomerase: fucI (HifGL_001603).
- L-Fuculose <=> L-Fuculose 1-phosphate. ATP + L-Fuculose <=> ADP + L-Fuculose 1-phosphate (R03241, EC 2.7.1.51). Catalysed by L-fuculokinase: fucK (HifGL_001604).
- L-Fuculose 1-phosphate <=> (S)-Lactaldehyde + Glycerone phosphate. L-Fuculose 1-phosphate <=> Glycerone phosphate + (S)-Lactaldehyde (R02262, EC 4.1.2.17). Catalysed by L-fuculose-phosphate aldolase: fucA (HifGL_001606).
- D-Fructose <=> D-Fructose 1-phosphate. Protein N(pi)-phospho-L-histidine + D-Fructose <=> Protein histidine + D-Fructose 1-phosphate (R03232, EC 2.7.1.202). Catalysed by fructose PTS system EIIBC or EIIC component: fruA (HifGL_000436).
- O-Phospho-L-serine <=> 3-Phosphonooxypyruvate. O-Phospho-L-serine + 2-Oxoglutarate <=> 3-Phosphonooxypyruvate + L-Glutamate (R04173, EC 2.6.1.52). Catalysed by phosphoserine aminotransferase: serC (HifGL_001458).
- 2,3,4,5-Tetrahydrodipicolinate <=> (2S,4S)-4-Hydroxy-2,3,4,5-tetrahydrodipicolinate. 2,3,4,5-Tetrahydrodipicolinate + NAD+ + H2O <=> (2S,4S)-4-Hydroxy-2,3,4,5-tetrahydrodipicolinate + NADH + H+ (R04198, EC 1.17.1.8). Catalysed by 4-hydroxy-tetrahydrodipicolinate reductase: dapB (HifGL_001081).
- 2,3,4,5-Tetrahydrodipicolinate <=> (2S,4S)-4-Hydroxy-2,3,4,5-tetrahydrodipicolinate. 2,3,4,5-Tetrahydrodipicolinate + NADP+ + H2O <=> (2S,4S)-4-Hydroxy-2,3,4,5-tetrahydrodipicolinate + NADPH + H+ (R04199, EC 1.17.1.8). Catalysed by 4-hydroxy-tetrahydrodipicolinate reductase: dapB.
- 2,3,4,5-Tetrahydrodipicolinate <=> N-Succinyl-2-L-amino-6-oxoheptanedioate. Succinyl-CoA + 2,3,4,5-Tetrahydrodipicolinate + H2O <=> CoA + N-Succinyl-2-L-amino-6-oxoheptanedioate (R04365, EC 2.3.1.117). Catalysed by 2,3,4,5-tetrahydropyridine-2,6-dicarboxylate N-succinyltransferase: dapD (HifGL_001305).
- trans-3-Chloro-2-propene-1-ol <=> trans-3-Chloroallyl aldehyde. trans-3-Chloro-2-propene-1-ol + NAD+ <=> trans-3-Chloroallyl aldehyde + NADH + H+ (R05233, EC 1.1.1.1). Catalysed by S-(hydroxymethyl)glutathione dehydrogenase / alcohol dehydrogenase: frmA.
- cis-3-Chloro-2-propene-1-ol <=> cis-3-Chloroallyl aldehyde. cis-3-Chloro-2-propene-1-ol + NAD+ <=> cis-3-Chloroallyl aldehyde + NADH + H+ (R05234, EC 1.1.1.1). Catalysed by S-(hydroxymethyl)glutathione dehydrogenase / alcohol dehydrogenase: frmA.
- D-Mannonate <=> 2-Dehydro-3-deoxy-D-gluconate. D-Mannonate <=> 2-Dehydro-3-deoxy-D-gluconate + H2O (R05606, EC 4.2.1.8). Catalysed by mannonate dehydratase: uxuA (HifGL_001555).
- 1-Hydroxymethylnaphthalene <=> 1-Naphthaldehyde. 1-Hydroxymethylnaphthalene + NAD+ <=> 1-Naphthaldehyde + NADH + H+ (R06917, EC 1.1.1.1). Catalysed by S-(hydroxymethyl)glutathione dehydrogenase / alcohol dehydrogenase: frmA.
- (2-Naphthyl)methanol <=> 2-Naphthaldehyde. (2-Naphthyl)methanol + NAD+ <=> 2-Naphthaldehyde + NADH + H+ (R06927, EC 1.1.1.1). Catalysed by S-(hydroxymethyl)glutathione dehydrogenase / alcohol dehydrogenase: frmA.
- 3-Hydroxy-5-oxohexanoate <=> 3-Hydroxy-5-oxohexanoyl-CoA. 3-Hydroxy-5-oxohexanoate + Acetyl-CoA <=> 3-Hydroxy-5-oxohexanoyl-CoA + Acetate (R07832, EC 2.8.3.8). Catalysed by acetate CoA/acetoacetate CoA-transferase alpha subunit: atoD (HifGL_000449); acetate CoA/acetoacetate CoA-transferase beta subunit: atoA (HifGL_000448).

Other genes on the map
- fucU (HifGL_001605): fucose operon protein [K02431; EC 5.1.3.29]
- fdx (HifGL_001702): ferredoxin, 2Fe-2S [K04755]

Modules complete in this genome
- Pentose phosphate pathway (Pentose phosphate cycle) (M00004)
- Pentose phosphate pathway, oxidative phase, glucose-6P => ribulose-5P (M00006)
- Pentose phosphate pathway, non-oxidative phase, fructose-6P => ribose-5P (M00007)
- Phosphate acetyltransferase-acetate kinase pathway, acetyl-CoA => acetate (M00579)
- CAM (Crassulacean acid metabolism), dark (M00168)

Related pathways
- Glycolysis / Gluconeogenesis; Citrate cycle (TCA cycle); Pentose phosphate pathway; Fructose and mannose metabolism; Purine metabolism; Glycine, serine and threonine metabolism; Lysine biosynthesis; Lysine degradation; Tyrosine metabolism; Phenylalanine metabolism; Benzoate degradation; Inositol phosphate metabolism; Pyruvate metabolism; Chloroalkane and chloroalkene degradation; Naphthalene degradation; Glyoxylate and dicarboxylate metabolism; Methane metabolism; Carbon fixation by Calvin cycle; Other carbon fixation pathways; Vitamin B6 metabolism; Nicotinate and nicotinamide metabolism; Nitrogen metabolism; Sulfur metabolism
